One subsystem of acaldus (SophiaSantos/DesignOptimizationMicrobialCommunities), a genome-scale metabolic model of an organism or community that the file does not name: 50 reactions.
The model file names no subsystems; reactions are grouped by the subsystem or pathway that their identifiers have in BiGG, VMH, KEGG or MetaCyc, so a group may be only a fragment of its pathway.

- Diphosphate + Adenylyl sulfate <=> ATP + Sulfate in the cytoplasmic. Diphosphate + Adenylyl sulfate <=> ATP + Sulfate, no gene assigned.
- 5-Phosphoribosylamine + Glycine + ATP => ADP + 5'-Phosphoribosylglycinamide + Orthophosphate in the cytoplasmic. ATP + 5-Phosphoribosylamine + Glycine => ADP + Orthophosphate + 5'-Phosphoribosylglycinamide, no gene assigned.
- 5'-Phosphoribosylglycinamide + 10-Formyltetrahydrofolate <=> Tetrahydrofolate + 5'-Phosphoribosyl-N-formylglycinamide in the cytoplasmic. 10-Formyltetrahydrofolate + 5'-Phosphoribosylglycinamide <=> Tetrahydrofolate + 5'-Phosphoribosyl-N-formylglycinamide, no gene assigned.
- L-Glutamine + 5'-Phosphoribosyl-N-formylglycinamide + ATP + H2O => ADP + Orthophosphate + L-Glutamate + 2-(Formamido)-N1-(5'-phosphoribosyl)acetamidine in the cytoplasmic. ATP + 5'-Phosphoribosyl-N-formylglycinamide + L-Glutamine + H2O => ADP + Orthophosphate + 2-(Formamido)-N1-(5'-phosphoribosyl)acetamidine + L-Glutamate, no gene assigned.
- ATP + 2-(Formamido)-N1-(5'-phosphoribosyl)acetamidine => ADP + Orthophosphate + Aminoimidazole ribotide in the cytoplasmic. ATP + 2-(Formamido)-N1-(5'-phosphoribosyl)acetamidine => ADP + Orthophosphate + Aminoimidazole ribotide, no gene assigned.
- ATP + Aminoimidazole ribotide + HCO3- + H+ => ADP + Orthophosphate + 5-Carboxyamino-1-(5-phospho-D-ribosyl)imidazole in the cytoplasmic. ATP + Aminoimidazole ribotide + HCO3- => ADP + Orthophosphate + 5-Carboxyamino-1-(5-phospho-D-ribosyl)imidazole, no gene assigned.
- 5-Carboxyamino-1-(5-phospho-D-ribosyl)imidazole <=> 1-(5-Phospho-D-ribosyl)-5-amino-4-imidazolecarboxylate in the cytoplasmic. 5-Carboxyamino-1-(5-phospho-D-ribosyl)imidazole <=> 1-(5-Phospho-D-ribosyl)-5-amino-4-imidazolecarboxylate, no gene assigned.
- L-Aspartate + ATP + 1-(5-Phospho-D-ribosyl)-5-amino-4-imidazolecarboxylate => ADP + 1-(5'-Phosphoribosyl)-5-amino-4-(N-succinocarboxamide)-imidazole + Orthophosphate in the cytoplasmic. ATP + 1-(5-Phospho-D-ribosyl)-5-amino-4-imidazolecarboxylate + L-Aspartate => ADP + Orthophosphate + 1-(5'-Phosphoribosyl)-5-amino-4-(N-succinocarboxamide)-imidazole, no gene assigned.
- 1-(5'-Phosphoribosyl)-5-amino-4-(N-succinocarboxamide)-imidazole <=> Fumarate + 1-(5'-Phosphoribosyl)-5-amino-4-imidazolecarboxamide in the cytoplasmic. 1-(5'-Phosphoribosyl)-5-amino-4-(N-succinocarboxamide)-imidazole <=> Fumarate + 1-(5'-Phosphoribosyl)-5-amino-4-imidazolecarboxamide, no gene assigned.
- 10-Formyltetrahydrofolate + 1-(5'-Phosphoribosyl)-5-amino-4-imidazolecarboxamide <=> Tetrahydrofolate + 1-(5'-Phosphoribosyl)-5-formamido-4-imidazolecarboxamide in the cytoplasmic. 10-Formyltetrahydrofolate + 1-(5'-Phosphoribosyl)-5-amino-4-imidazolecarboxamide <=> Tetrahydrofolate + 1-(5'-Phosphoribosyl)-5-formamido-4-imidazolecarboxamide, no gene assigned.
- 1-(5'-Phosphoribosyl)-5-formamido-4-imidazolecarboxamide <=> IMP + H2O in the cytoplasmic. 1-(5'-Phosphoribosyl)-5-formamido-4-imidazolecarboxamide <=> IMP + H2O, no gene assigned.
- IMP + H2O => Inosine + Orthophosphate in the cytoplasmic. IMP + H2O => Inosine + Orthophosphate, no gene assigned.
- Inosine + Orthophosphate <=> Hypoxanthine + alpha-D-Ribose 1-phosphate in the cytoplasmic. Inosine + Orthophosphate <=> Hypoxanthine + alpha-D-Ribose 1-phosphate, no gene assigned.
- Orthophosphate + Deoxyinosine <=> Hypoxanthine + 2-Deoxy-D-ribose 1-phosphate in the cytoplasmic. Deoxyinosine + Orthophosphate <=> Hypoxanthine + 2-Deoxy-D-ribose 1-phosphate, no gene assigned.
- Deoxyadenosine + Orthophosphate <=> 2-Deoxy-D-ribose 1-phosphate + Adenine in the cytoplasmic. Deoxyadenosine + Orthophosphate <=> Adenine + 2-Deoxy-D-ribose 1-phosphate, no gene assigned.
- Adenosine + Orthophosphate <=> alpha-D-Ribose 1-phosphate + Adenine in the cytoplasmic. Adenosine + Orthophosphate <=> Adenine + alpha-D-Ribose 1-phosphate, no gene assigned.
- Adenine + H2O => Hypoxanthine + Ammonia in the cytoplasmic. Adenine + H2O => Hypoxanthine + Ammonia, no gene assigned.
- Hypoxanthine + NAD+ + H2O => Xanthine + NADH + H+ in the cytoplasmic. Hypoxanthine + NAD+ + H2O => Xanthine + NADH + H+, no gene assigned.
- Xanthosine + Orthophosphate <=> Xanthine + alpha-D-Ribose 1-phosphate in the cytoplasmic. Xanthosine + Orthophosphate <=> Xanthine + alpha-D-Ribose 1-phosphate, no gene assigned.
- Guanosine + Orthophosphate <=> alpha-D-Ribose 1-phosphate + Guanine in the cytoplasmic. Guanosine + Orthophosphate <=> Guanine + alpha-D-Ribose 1-phosphate, no gene assigned.
- Guanine + H2O => Ammonia + Xanthine in the cytoplasmic. Guanine + H2O => Xanthine + Ammonia, no gene assigned.
- L-Aspartate + GTP + IMP => Orthophosphate + GDP + N6-(1,2-Dicarboxyethyl)-AMP in the cytoplasmic. GTP + IMP + L-Aspartate => GDP + Orthophosphate + N6-(1,2-Dicarboxyethyl)-AMP, no gene assigned.
- N6-(1,2-Dicarboxyethyl)-AMP <=> Fumarate + AMP in the cytoplasmic. N6-(1,2-Dicarboxyethyl)-AMP <=> Fumarate + AMP, no gene assigned.
- IMP + NAD+ + H2O <=> NADH + Xanthosine 5'-phosphate + H+ in the cytoplasmic. IMP + NAD+ + H2O <=> Xanthosine 5'-phosphate + NADH + H+, no gene assigned.
- H2O + Xanthosine 5'-phosphate => Xanthosine + Orthophosphate in the cytoplasmic. Xanthosine 5'-phosphate + H2O => Xanthosine + Orthophosphate, no gene assigned.
- Ammonia + ATP + Xanthosine 5'-phosphate => Diphosphate + AMP + GMP in the cytoplasmic. ATP + Xanthosine 5'-phosphate + Ammonia => AMP + Diphosphate + GMP, no gene assigned.
- ATP + GMP <=> ADP + GDP in the cytoplasmic. ATP + GMP <=> ADP + GDP, no gene assigned.
- H2O + GMP => Guanosine + Orthophosphate in the cytoplasmic. GMP + H2O => Guanosine + Orthophosphate, no gene assigned.
- L-Glutamine + ATP + H2O + Xanthosine 5'-phosphate => Diphosphate + AMP + L-Glutamate + GMP in the cytoplasmic. ATP + Xanthosine 5'-phosphate + L-Glutamine + H2O => AMP + Diphosphate + GMP + L-Glutamate, no gene assigned.
- 5-Phosphoribosylamine + Diphosphate + L-Glutamate <=> L-Glutamine + 5-Phospho-alpha-D-ribose 1-diphosphate + H2O in the cytoplasmic. 5-Phosphoribosylamine + Diphosphate + L-Glutamate <=> L-Glutamine + 5-Phospho-alpha-D-ribose 1-diphosphate + H2O, no gene assigned.
- dGMP + H2O => Orthophosphate + Deoxyguanosine in the cytoplasmic. dGMP + H2O => Deoxyguanosine + Orthophosphate, no gene assigned.
- Orthophosphate + Deoxyguanosine => 2-Deoxy-D-ribose 1-phosphate + Guanine in the cytoplasmic. Deoxyguanosine + Orthophosphate => Guanine + 2-Deoxy-D-ribose 1-phosphate, no gene assigned.
- AMP + H2O => Adenosine + Orthophosphate in the cytoplasmic. AMP + H2O => Adenosine + Orthophosphate, no gene assigned.
- Adenosine + H2O => Inosine + Ammonia in the cytoplasmic. Adenosine + H2O => Inosine + Ammonia, no gene assigned.
- Adenosine + ATP => ADP + AMP in the cytoplasmic. ATP + Adenosine => ADP + AMP, no gene assigned.
- GDP + Thioredoxin => dGDP + Thioredoxin disulfide + H2O in the cytoplasmic. GDP + Thioredoxin => dGDP + Thioredoxin disulfide + H2O, no gene assigned.
- Phosphoenolpyruvate + dGDP => dGTP + Pyruvate in the cytoplasmic. dGDP + Phosphoenolpyruvate => dGTP + Pyruvate, no gene assigned.
- dGMP + ATP <=> ADP + dGDP in the cytoplasmic. ATP + dGMP <=> ADP + dGDP, no gene assigned.
- dGDP + ATP => dGTP + ADP in the cytoplasmic. ATP + dGDP => ADP + dGTP, no gene assigned.
- ATP + H2O => Diphosphate + AMP in the cytoplasmic. ATP + H2O => AMP + Diphosphate, no gene assigned.
- ADP + Thioredoxin => dADP + Thioredoxin disulfide + H2O in the cytoplasmic. Thioredoxin + ADP => dADP + Thioredoxin disulfide + H2O, no gene assigned.
- dADP + Phosphoenolpyruvate => dATP + Pyruvate in the cytoplasmic. dADP + Phosphoenolpyruvate => dATP + Pyruvate, no gene assigned.
- dADP + ATP => ADP + dATP in the cytoplasmic. ATP + dADP => ADP + dATP, no gene assigned.
- ADP-ribose + H2O => D-Ribose 5-phosphate + AMP in the cytoplasmic. ADP-ribose + H2O => AMP + D-Ribose 5-phosphate, no gene assigned.
- ATP + GDP => ADP + GTP in the cytoplasmic. ATP + GDP => ADP + GTP, no gene assigned.
- AMP + ATP <=> 2 ADP in the cytoplasmic. ATP + AMP <=> 2 ADP, no gene assigned.
- ATP + IDP <=> ITP + ADP in the cytoplasmic. ATP + IDP <=> ADP + ITP, no gene assigned.
- ITP + H2O => Diphosphate + IMP in the cytoplasmic. ITP + H2O => IMP + Diphosphate, no gene assigned.
- Deoxyadenosine + H2O => Ammonia + Deoxyinosine in the cytoplasmic. Deoxyadenosine + H2O => Deoxyinosine + Ammonia, no gene assigned.
- Phosphoenolpyruvate + GDP => GTP + Pyruvate in the cytoplasmic. GDP + Phosphoenolpyruvate => Pyruvate + GTP, no gene assigned.

Subsystem: Purine metabolism